One subsystem of Lactobacillus plantarum strain Nizo2260 (Tjmoutinho/Lactobacillus), a genome-scale metabolic model of Lactiplantibacillus plantarum: 7 reactions and 7 genes.
The model file names no subsystems; reactions are grouped by the subsystem or pathway that their identifiers have in BiGG, VMH, KEGG or MetaCyc, so a group may be only a fragment of its pathway.

- NAD + Glycerate ⇌ NADH + H+ + Tartronate semialdehyde in the cytosol. (R)-Glycerate:NAD+ oxidoreductase (EC 1.1.1.60), encoded by 1590_._235_._peg_._2292 or 1590_._235_._peg_._2292.
- NADP + Glycerate ⇌ NADPH + H+ + Tartronate semialdehyde in the cytosol. (R)-Glycerate:NADP+ oxidoreductase (EC 1.1.1.60), encoded by 1590_._235_._peg_._2292 or 1590_._235_._peg_._2292.
- Tartrate → H2O + Oxaloacetate in the cytosol. (R,R)-tartrate hydro-lyase (oxaloacetate-forming) (EC 4.2.1.32), encoded by 1590_._235_._peg_._3107 or 1590_._235_._peg_._3106.
- NADP + Glycolate ⇌ NADPH + Glyoxalate + H+ in the cytosol. Glycolate:NADP+ oxidoreductase (EC 1.1.1.26, 1.1.1.79), encoded by 1590_._235_._peg_._2868 and 1590_._235_._peg_._2868.
- NAD + Glycolate ⇌ NADH + Glyoxalate + H+ in the cytosol. Glycolate:NAD+ oxidoreductase (EC 1.1.1.26, 1.1.1.29, 1.1.99.14), encoded by (1590_._235_._peg_._2868 and 1590_._235_._peg_._2868) or 1590_._235_._peg_._2868.
- NAD + Glycine + Tetrahydrofolate ⇌ NADH + CO2 + NH3 + 5-10-Methylenetetrahydrofolate in the cytosol. glycine synthase (EC 1.4.4.2, 1.8.1.4, 2.1.2.10), encoded by 1590_._235_._peg_._2430.
- H+ + Hydroxypyruvate ⇌ CO2 + Glycolaldehyde in the cytosol. hydroxypyruvate carboxy-lyase (glycolaldehyde-forming) (EC 4.1.1.40), encoded by 1590_._235_._peg_._1241 or 1590_._235_._peg_._1491.

Genes: 1590_._235_._peg_._2292, 1590_._235_._peg_._3107, 1590_._235_._peg_._3106, 1590_._235_._peg_._2868, 1590_._235_._peg_._2430, 1590_._235_._peg_._1241, 1590_._235_._peg_._1491

Subsystem: Glyoxylate and dicarboxylate metabolism